CONCOCT_3 (gzampieri/syntrophy): Porphyrin and chlorophyll metabolism
Organism: an organism or community that the file does not name
15 reactions and 1 gene.
The model file names no subsystems; reactions are grouped by the subsystem or pathway that their identifiers have in BiGG, VMH, KEGG or MetaCyc, so a group may be only a fragment of its pathway.

- ATP + L-Glutamate + tRNA-Glu → PPi + H+ + AMP + L-Glutamyl-tRNA-Glu in the cytosol. L-Glutamate:tRNA(Glu) ligase (AMP-forming) (EC 6.1.1.17), encoded by CONCOCT_3__21917_14. KEGG R05578; MetaNetX MNXR100295.
- 2 5-Aminolevulinate → 2 H2O + H+ + Porphobilinogen in the cytosol. 5-aminolevulinate hydro-lyase (adding 5-aminolevulinate and cyclizing; porphobilinogen-forming) (EC 4.2.1.24), no gene assigned. KEGG R00036; MetaNetX MNXR103095.
- H2O + 4 Porphobilinogen → 4 NH3 + Hydroxymethylbilane in the cytosol. porphobilinogen:(4-[2-carboxyethyl]-3-[carboxymethyl]pyrrol-2-yl)methyltransferase (hydrolysing) (EC 2.5.1.61, 4.3.1.8), no gene assigned. KEGG R00084; MetaNetX MNXR100658.
- Hydroxymethylbilane ⇌ H2O + UroporphyrinogenIII in the cytosol. Hydroxymethylbilane hydro-lyase(cyclizing) (EC 4.2.1.75), no gene assigned. KEGG R03165; MetaNetX MNXR105139.
- 2 S-Adenosyl-L-methionine + UroporphyrinogenIII ⇌ H+ + 2 S-Adenosyl-homocysteine + Precorrin 2 in the cytosol. S-Adenosyl-L-methionine:uroporphyrin-III C-methyltransferase (EC 2.1.1.107), no gene assigned. KEGG R03194; MetaNetX MNXR105137.
- 4 H+ + UroporphyrinogenIII → 4 CO2 + CoproporphyrinogenIII in the cytosol. Uroporphyrinogen-III carboxy-lyase (EC 4.1.1.37), no gene assigned. KEGG R03197; MetaNetX MNXR105140.
- 2 S-Adenosyl-L-methionine + CoproporphyrinogenIII → 2 L-Methionine + 2 CO2 + ProtoporphyrinogenIX + 2 5'-Deoxyadenosine in the cytosol. coproporphyrinogen-III:S-adenosyl-L-methionine oxidoreductase(decarboxylating) (EC 1.3.98.3), no gene assigned. KEGG R06895; MetaNetX MNXR96881.
- Fe2+ + Protoporphyrin ⇌ 2 H+ + Heme in the cytosol. protoheme ferro-lyase (protoporphyrin-forming) (EC 4.99.1.1), no gene assigned.
- Nicotinate ribonucleotide + Dimethylbenzimidazole ⇌ H+ + Niacin + alpha-Ribazole 5'-phosphate in the cytosol. Nicotinate-nucleotide:dimethylbenzimidazole phospho-D-ribosyltransferase (EC 2.4.2.21), no gene assigned. KEGG R04148; MetaNetX MNXR101979.
- H2O + alpha-Ribazole 5'-phosphate → Phosphate + alpha-Ribazole in the cytosol. alpha-ribazole 5-phosphate phosphatase (EC 3.1.3.73), no gene assigned. KEGG R04594; MetaNetX MNXR104116.
- alpha-Ribazole + Adenosylcobinamide-GDP ⇌ H+ + GMP + Calomide in the cytosol. Adenosylcobalamin 5'-phosphate synthase (EC 2.7.8.26), no gene assigned. KEGG R05223; MetaNetX MNXR95469.
- ATP + Cobinamide ⇌ Triphosphate + Adenosyl cobinamide in the cytosol. ATP:cobinamide Cobeta-adenosyltransferase (EC 2.5.1.17), no gene assigned.
- GTP + Adenosyl cobinamide → H+ + GDP + Adenosyl cobinamide phosphate in the cytosol. rxn04413 (EC 2.7.1.156), no gene assigned. KEGG R06558; MetaNetX MNXR110348.
- GTP + Adenosyl cobinamide phosphate ⇌ PPi + Adenosylcobinamide-GDP in the cytosol. Adenosyl cobinamide phosphate guanyltransferase (EC 2.7.7.62), no gene assigned. KEGG R05222; MetaNetX MNXR95216.
- H+ + NADPH + O2 + 7-Hydroxychlorophyllide a → 2 H2O + NADP + Chlorophyllide b in the cytosol. 7(1)-hydroxychlorophyllide-a,NADPH:oxygen 7(1)-oxidoreductase (EC 1.14.13.122), no gene assigned.